One subsystem of AGORA2 Staphylococcus aureus M0438, a genome-scale metabolic model of Staphylococcus aureus M0438, version 2.01: 5 reactions and 5 genes.

1. Hydroxymethylglutaryl CoA synthase, EC 2.3.3.10
   Coenzyme A + proton + Hydroxymethylglutaryl-CoA <=> Acetoacetyl-CoA + Acetyl-CoA + Water  (cytosol)
   Genes: UIA_RS15920

2. Mevalonate Kinase (ATP) Cytosol
   ATP + (R)-mevalonate => (R)-5-phosphonatomevalonate(3-) + ADP + proton  (cytosol)
   Genes: UIA_RS05665

3. Phosphomevalonate Kinase, Cytosol
   (R)-5-phosphonatomevalonate(3-) + ATP => (R)-5-Diphosphomevalonate + ADP  (cytosol)
   Genes: UIA_RS05675

4. Diphosphomevalonate Decarboxylase, Cytosol
   (R)-5-Diphosphomevalonate + ATP => ADP + Carbon dioxide + Isopentenyl diphosphate + hydrogenphosphate  (cytosol)
   Genes: UIA_RS05670

5. Isopentenyl-Diphosphate D-Isomerase, EC 5.3.3.2
   Isopentenyl diphosphate <=> Dimethylallyl diphosphate  (cytosol)
   Genes: UIA_RS14825

Genes: UIA_RS05670, UIA_RS15920, UIA_RS14825, UIA_RS05665, UIA_RS05675

Subsystem: Squalene and cholesterol synthesis